De Novo Triacylglycerol Biosynthesis TG(i-20:0/a-15:0/8:0) (SMP0040255, PW041159)

Organism: Homo sapiens
Category: Metabolic

Description:
A triglyceride (TG, triacylglycerol, TAG, or triacylglyceride) is an ester derived from glycerol and three fatty acids. Triglycerides are the main constituents of body fat in humans and other animals, as well as vegetable fat. They are also present in the blood to enable the bidirectional transference of adipose fat and blood glucose from the liver, and are a major component of human skin oils. (Wikipedia) De novo biosynthesis of triglycerides is also known as the phosphatidic acid pathway, and it is mainly associated with the liver and adipose tissue. All membrane-localized enzymes are coloured dark green in the image. First, dihydroxyacetone phosphate (or glycerone phosphate) from glycolysis is used by the cytosolic enzyme glycerol-3-phosphate dehydrogenase [NAD(+)] to synthesize sn-glycerol 3-phosphate. Second, the mitochondrial outer membrane enzyme glycerol-3-phosphate acyltransferase esterifies an acyl-group to the sn-1 position of sn-glycerol 3-phosphate to form 1-acyl-sn-glycerol 3-phosphate (lysophosphatidic acid or LPA). The next three steps are localized to the endoplasmic reticulum membrane. The enzyme 1-acyl-sn-glycerol-3-phosphate acyltransferase converts LPA into phosphatidic acid (1,2-diacyl-sn-glycerol 3-phosphate) by esterifying an acyl-group to the sn-2 position of the glycerol backbone. Next, magnesium-dependent phosphatidate phosphatase catalyzes the conversion of phosphatidic acid into diacylglycerol. Last, the enzyme diacylglycerol O-acyltransferase synthesizes triacylglycerol from diacylglycerol and a fatty acyl-CoA.

Steps:
1. NADH + Dihydroxyacetone phosphate + Hydrogen Ion => NAD + Glycerol 3-phosphate; enzyme: Glycerol-3-phosphate dehydrogenase [NAD(+)], cytoplasmic (GPD1)
2. Isoeicosanoyl-CoA + Glycerol 3-phosphate => Coenzyme A + LPA(i-20:0/0:0); enzyme: Glycerol-3-phosphate acyltransferase 1, mitochondrial (GPAM)
3. Anteisopentadecanoyl-CoA + LPA(i-20:0/0:0) => Coenzyme A + PA(i-20:0/a-15:0); enzyme: 1-acyl-sn-glycerol-3-phosphate acyltransferase alpha (AGPAT1)
4. Water + PA(i-20:0/a-15:0) => DG(i-20:0/a-15:0/0:0) + Phosphate; enzyme: Phosphatidate phosphatase LPIN1 (LPIN1)
5. DG(i-20:0/a-15:0/0:0) + Octanoyl-CoA => Coenzyme A + TG(i-20:0/a-15:0/8:0); enzyme: Diacylglycerol O-acyltransferase 1 (DGAT1)

Linked pathways:
Glycolysis via Dihydroxyacetone phosphate

Proteins:
Glycerol-3-phosphate acyltransferase 1, mitochondrial (GPAM, Q9HCL2); Glycerol-3-phosphate dehydrogenase [NAD(+)], cytoplasmic (GPD1, P21695); 1-acyl-sn-glycerol-3-phosphate acyltransferase alpha (AGPAT1, Q99943); Diacylglycerol O-acyltransferase 1 (DGAT1, O75907); Phosphatidate phosphatase LPIN1 (LPIN1, Q14693)

Metabolites:
Anteisopentadecanoyl-CoA; Coenzyme A; DG(i-20:0/a-15:0/0:0); Dihydroxyacetone phosphate; Glycerol 3-phosphate; Hydrogen Ion; Isoeicosanoyl-CoA; LPA(i-20:0/0:0); NAD; NADH; Octanoyl-CoA; PA(i-20:0/a-15:0); Phosphate; TG(i-20:0/a-15:0/8:0); Water

References:
PMID 18238778, PMID 21873652, PMID 16214399, PMID 8944226, PMID 24549054, PMID 7772607, PMID 14702039, PMID 17974005